One subsystem of KBase model GCF_000269945.1, a genome-scale metabolic model of Lactococcus garvieae Lg2: 10 reactions and 2 genes.
The model file names no subsystems; reactions are grouped by the subsystem or pathway that their identifiers have in BiGG, VMH, KEGG or MetaCyc, so a group may be only a fragment of its pathway.

- 2-Oxoglutarate + L-Isoleucine ⇌ L-Glutamate + 3MOP in the cytosol. L-Isoleucine:2-oxoglutarate aminotransferase (EC 2.6.1.42), encoded by LCGL_RS14930.
- 2-Oxoglutarate + L-Valine ⇌ L-Glutamate + 3-Methyl-2-oxobutanoate in the cytosol. L-Valine:2-oxoglutarate aminotransferase (EC 2.6.1.42, 2.6.1.6), encoded by LCGL_RS14930.
- 2-Oxoglutarate + L-Leucine ⇌ L-Glutamate + 4MOP in the cytosol. L-Leucine:2-oxoglutarate aminotransferase (EC 2.6.1.42, 2.6.1.6, 2.6.1.67), encoded by LCGL_RS14930.
- Acetyl-CoA + Propionyl-CoA ⇌ CoA + 2-Methylacetoacetyl-CoA in the cytosol. acetyl-CoA:propanoyl-CoA 2-C-acetyltransferase (EC 2.3.1.16, 2.3.1.9), encoded by LCGL_RS16125.
- NADH + H+ + 2-Methylacetoacetyl-CoA → NAD + 2-methyl-3-hydroxy-butyryl-CoA in the cytosol. (2S,3S)-3-hydroxy-2-methylbutanoyl-CoA:NAD+ oxidoreductase (EC 1.1.1.178, 1.1.1.35), no gene assigned.
- 2-methyl-3-hydroxy-butyryl-CoA → H2O + Tiglyl-CoA in the cytosol. (2S,3S)-3-Hydroxy-2-methylbutanoyl-CoA hydro-liase (EC 4.2.1.17), no gene assigned.
- FADH2 + Tiglyl-CoA → FAD + H+ + 2-Methylbutyryl-CoA in the cytosol. Branched-chain acyl-CoA dehydrogenase (EC 1.3.99.12), no gene assigned.
- HMG-CoA → H2O + 3-Methylglutaconyl-CoA in the cytosol. (S)-3-Hydroxy-3-methylglutaryl-CoA hydro-lyase (trans-3-methylglutaconyl-CoA-forming) (EC 4.2.1.18), no gene assigned.
- ADP + Phosphate + H+ + 3-Methylglutaconyl-CoA → ATP + H2CO3 + Dimethylacryloyl-CoA in the cytosol. 3-Methylcrotonoyl-CoA:carbon-dioxide ligase (ADP-forming) (EC 6.4.1.4), no gene assigned.
- FADH2 + Dimethylacryloyl-CoA → FAD + H+ + Isovaleryl-CoA in the cytosol. 3-Methylbutanoyl-CoA:(acceptor) 2,3-oxidoreductase (EC 1.3.8.4, 1.3.99.10, 1.3.99.3), no gene assigned.

Subsystem: Valine, leucine and isoleucine degradation